Path2Models BMID000000141301: Polyketide sugar unit biosynthesis
Organism: Deinococcus proteolyticus (strain ATCC 35074 / DSM 20540 / JCM 6276 / NBRC 101906 / NCIMB 13154 / VKM Ac-1939 / CCM 2703)
1 reaction and 2 genes.
The model assigns no subsystems; reactions are grouped by the KEGG pathway of their KEGG reaction, so a group may be only a fragment of its pathway. Arrows are two-way because the pipeline did not curate directions.

- H(+) + diphosphate(3-) + dTDP-alpha-D-glucose ⇌ H(+) + dTTP(3-) + alpha-D-glucose 1-phosphate(2-) in the intracellular. dTTP:alpha-D-glucose-1-phosphate thymidylyltransferase (EC 2.7.7.24, 2.7.7.33), encoded by Deipr_0047 or MetaCyc_GCFA_52_MONOMER. KEGG R02328.

Genes: Deipr_0047, MetaCyc_GCFA_52_MONOMER